# Cardiolipin Biosynthesis CL(16:0/22:6(4Z,7Z,10Z,13Z,16Z,19Z)/16:1(9Z)/22:5(7Z,10Z,13Z,16Z,19Z)) (SMP0208163)

Organism: Homo sapiens
Category: Metabolite Pathway / Metabolic

## Reactions among these elements
1. Dihydroxyacetone phosphate + NADH => Glycerol 3-phosphate + NAD; catalysed by Glycerol-3-phosphate dehydrogenase [NAD(+)], cytoplasmic (GPD1)
2. LysoPA(16:0/0:0) + Docosahexaenoyl-CoA => PA(16:0/22:6(4Z,7Z,10Z,13Z,16Z,19Z)) + Coenzyme A; catalysed by 1-Acyl-sn-glycerol-3-phosphate acyltransferase epsilon (AGPAT5)
3. Cytidine triphosphate + PA(16:0/22:6(4Z,7Z,10Z,13Z,16Z,19Z)) => Pyrophosphate + CDP-DG(16:0/22:6(4Z,7Z,10Z,13Z,16Z,19Z)); catalysed by Phosphatidate cytidylyltransferase 2 (CDS2)
4. CDP-DG(16:0/22:6(4Z,7Z,10Z,13Z,16Z,19Z)) + Glycerol 3-phosphate => PGP(16:0/22:6(4Z,7Z,10Z,13Z,16Z,19Z)) + Cytidine monophosphate; catalysed by CDP-diacylglycerol--glycerol-3-phosphate 3-phosphatidyltransferase, mitochondrial (PGS1)

## Proteins
Glycerol-3-phosphate dehydrogenase [NAD(+)], cytoplasmic (GPD1, P21695); 1-Acyl-sn-glycerol-3-phosphate acyltransferase epsilon (AGPAT5, Q9NUQ2); Phosphatidate cytidylyltransferase 2 (CDS2, O95674); CDP-diacylglycerol--glycerol-3-phosphate 3-phosphatidyltransferase, mitochondrial (PGS1, Q32NB8); Phosphatidylglycerophosphatase and protein-tyrosine phosphatase 1 (PTPMT1, Q8WUK0); Cardiolipin synthase (CRLS1, Q9UJA2); Glycerol-3-phosphate acyltransferase

## Genes in the diagram
GPAM

## Metabolites
CDP-DG(16:0/22:6(4Z,7Z,10Z,13Z,16Z,19Z)); CDP-DG(16:1(9Z)/22:5(7Z,10Z,13Z,16Z,19Z)); Coenzyme A; Cytidine monophosphate; Cytidine triphosphate; Dihydroxyacetone phosphate; Docosahexaenoyl-CoA; Glycerol 3-phosphate; Hydrogen Ion; LysoPA(16:0/0:0); NAD; NADH; PA(16:0/22:6(4Z,7Z,10Z,13Z,16Z,19Z)); PG(16:0/16:0); PGP(16:0/22:6(4Z,7Z,10Z,13Z,16Z,19Z)); Phosphate; Pyrophosphate; Water

## Description
Cardiolipin (CL) is an important component of the inner mitochondrial membrane where it constitutes about 20% of the total lipid composition. It is essential for the optimal function of numerous enzymes that are involved in mitochondrial energy metabolism (Wikipedia). Cardiolipin biosynthesis occurs mainly in the mitochondria, but there also exists an alternative synthesis route for CDP-diacylglycerol that takes place in the endoplasmic reticulum. This second route may supplement this pathway. All membrane-localized enzymes are coloured dark green in the image. First, dihydroxyacetone phosphate (or glycerone phosphate) from glycolysis is used by the cytosolic enzyme glycerol-3-phosphate dehydrogenase [NAD(+)] to synthesize sn-glycerol 3-phosphate. Second, the mitochondrial outer membrane enzyme glycerol-3-phosphate acyltransferase esterifies an acyl-group to the sn-1 position of sn-glycerol 3-phosphate to form 1-acyl-sn-glycerol 3-phosphate (lysophosphatidic acid or LPA). Third, the enzyme 1-acyl-sn-glycerol-3-phosphate acyltransferase converts LPA into phosphatidic acid (PA or 1,2-diacyl-sn-glycerol 3-phosphate) by esterifying an acyl-group to the sn-2 position of the glycerol backbone. PA is then transferred to the inner mitochondrial membrane to continue cardiolipin synthesis. Fourth, magnesium-dependent phosphatidate cytidylyltransferase catalyzes the conversion of PA into CDP-diacylglycerol. Fifth, CDP-diacylglycerol--glycerol-3-phosphate 3-phosphatidyltransferase synthesizes phosphatidylglycerophosphate (PGP). Sixth, phosphatidylglycerophosphatase and protein-tyrosine phosphatase dephosphorylates PGP to form phosphatidylglycerol (PG). Last, cardiolipin synthase catalyzes the synthesis of cardiolipin by transferring a phosphatidyl group from a second CDP-diacylglycerol to PG. It requires a divalent metal cation cofactor.

## References
PMID 16678169, PMID 21173190, PMID 22409430, PMID 18238778, PMID 16460752, PMID 24549054, PMID 7772607, PMID 14702039, PMID 17974005